Path2Models BMID000000142559: Carbon fixation pathways in prokaryotes
Organism: Clostridium acidurici (strain ATCC 7906 / DSM 604 / KCTC 5404 / 9a)
17 reactions and 26 genes.
The model assigns no subsystems; reactions are grouped by the KEGG pathway of their KEGG reaction, so a group may be only a fragment of its pathway. Arrows are two-way because the pipeline did not curate directions.

1. (S)-malate hydro-lyase (fumarate-forming) (MNXR2338_i), EC 4.2.1.2
   H2O + fumarate(2-) <-> (S)-malate  (intracellular)
   Genes: Curi_c01060 or Curi_c01070

2. isocitrate hydro-lyase (cis-aconitate-forming) (MNXR30609_i), EC 4.2.1.3
   H2O + cis-aconitate(3-) <-> isocitrate(3-)  (intracellular)
   Genes: Curi_c11850

3. Isocitrate:NADP+ oxidoreductase (decarboxylating) (MNXR31729_i), EC 1.1.1.42
   CO(2) + 2-oxoglutarate + NADPH <-> NADP(+) + isocitrate(3-)  (intracellular)
   Genes: Curi_c28890

4. 5,10-methylenetetrahydrofolate:NADP+ oxidoreductase (MNXR3642_i), EC 1.5.1.5
   (6R)-5,10-methylenetetrahydrofolate + NADP(+) <-> (6R)-5,10-methenyltetrahydrofolate + NADPH  (intracellular)
   Genes: Curi_c02340

5. 5,10-Methenyltetrahydrofolate 5-hydrolase (decyclizing) (MNXR3641_i), EC 3.5.4.9, 6.3.4.3
   H2O + (6R)-5,10-methenyltetrahydrofolate <-> H(+) + 10-formyltetrahydrofolate(2-)  (intracellular)
   Genes: Curi_c02340

6. Formate:tetrahydrofolate ligase (ADP-forming) (MNXR2319_i), EC 3.5.4.9, 6.3.4.3
   ATP + formate + (6S)-5,6,7,8-tetrahydrofolate <-> 10-formyltetrahydrofolate(2-) + ADP + phosphate  (intracellular)
   Genes: Curi_c03020 or Curi_c02990

7. formate:NADP+ oxidoreductase (MNXR6148_i), EC 1.2.1.2, 1.2.1.43
   formate + NADP(+) <-> CO(2) + NADPH  (intracellular)
   Genes: Curi_c29370 or Curi_c29380

8. carbon-monoxide,water:ferredoxin oxidoreductase (MNXR8397_i), EC 1.2.7.4
   CO(2) + reduced ferredoxin <-> oxidized ferredoxin + H2O + carbon monoxide(1+)  (intracellular)
   Genes: Curi_c06440 or Curi_c10820 or Curi_c19430 or Curi_c23910

9. pyruvate:ferredoxin 2-oxidoreductase (CoA-acetylating) (MNXR56605_i), EC 1.2.7.-, 1.2.7.1
   H(+) + CO(2) + reduced ferredoxin + acetyl-CoA(4-) <-> CoA + oxidized ferredoxin + pyruvate  (intracellular)
   Genes: Curi_c20330 or Curi_c21330 or Curi_c09790

10. 2-oxoglutarate:ferredoxin oxidoreductase (decarboxylating) (MNXR3972_i), EC 1.2.7.3
   2 H(+) + CO(2) + 2 reduced ferredoxin + succinyl-CoA(5-) <-> CoA + 2 oxidized ferredoxin + 2-oxoglutarate  (intracellular)
   Genes: Curi_c09790

11. Pyruvate:carbon-dioxide ligase (ADP-forming) (MNXR4112_i), EC 6.4.1.1
   pyruvate + ATP + bicarbonate <-> H(+) + oxaloacetate + ADP + phosphate  (intracellular)
   Genes: Curi_c11880

12. ATP:pyruvate,water phosphotransferase (MNXR4414_i), EC 2.7.9.2
   H2O + pyruvate + ATP <-> 2 H(+) + AMP + phosphoenolpyruvate + phosphate  (intracellular)
   Genes: Curi_c06920 or Curi_c20200

13. citrate hydro-lyase (cis-aconitate-forming) (MNXR443_i), EC 4.2.1.3, 4.2.1.4
   H2O + cis-aconitate(3-) <-> citrate  (intracellular)
   Genes: Curi_c11850

14. acetyl-CoA:phosphate acetyltransferase (MNXR4502_i), EC 2.3.1.8
   CoA + acetyl phosphate(2-) <-> acetyl-CoA(4-) + phosphate  (intracellular)
   Genes: Curi_c12550

15. Acetyl-CoA:carbon-dioxide ligase (ADP-forming) (MNXR358_i), EC 6.4.1.2
   H(+) + malonyl-CoA(5-) + ADP + phosphate <-> acetyl-CoA(4-) + ATP + bicarbonate  (intracellular)
   Genes: Curi_c23950 or Curi_c23960 or Curi_c23970 or Curi_c23980

16. ATP:acetate phosphotransferase (MNXR390_i), EC 2.7.2.1, 2.7.2.15
   acetyl phosphate(2-) + ADP <-> acetate + ATP  (intracellular)
   Genes: Curi_c16390

17. 5-methyltetrahydrofolate:NAD+ oxidoreductase (MNXR3644_i), EC 1.5.1.20
   H(+) + NADH(2-) + (6R)-5,10-methylenetetrahydrofolate <-> 5-methyltetrahydrofolate(2-) + NAD(+)  (intracellular)
   Genes: Curi_c21360

Genes: Curi_c01060, Curi_c01070, Curi_c11850, Curi_c11880, Curi_c12550, Curi_c16390, Curi_c28890, Curi_c06920, Curi_c20200, Curi_c23950, Curi_c23960, Curi_c23970, Curi_c23980, Curi_c21360, Curi_c02340, Curi_c03020, Curi_c02990, Curi_c06440, Curi_c10820, Curi_c19430, Curi_c23910, Curi_c20330, Curi_c21330, Curi_c09790, Curi_c29370, Curi_c29380